Path2Models BMID000000142129: Isoquinoline alkaloid biosynthesis
Organism: Streptococcus suis ST1
2 reactions and 1 gene.
The model assigns no subsystems; reactions are grouped by the KEGG pathway of their KEGG reaction, so a group may be only a fragment of its pathway. Arrows are two-way because the pipeline did not curate directions.

reaction | equation | compartment | EC | gene rule | PMID
L-tyrosine:2-oxoglutarate aminotransferase | 2-oxoglutarate + L-tyrosine zwitterion <=> 3-(4-hydroxyphenyl)pyruvate + L-glutamate | intracellular | 2.6.1.1, 2.6.1.5, 2.6.1.57, 2.6.1.9 | SSUST1_1016 | -
L-Tyrosine:oxygen oxidoreductase (deaminating) | H(+) + H2O + dioxygen + L-tyrosine zwitterion <=> H(+) + NH4(+) + 3-(4-hydroxyphenyl)pyruvate + hydrogen peroxide | intracellular | 1.4.3.2 | SSUST1_1016 | -